Alanine, aspartate and glutamate metabolism in Bifidobacterium callitrichos
Subsystem of 762209.0 (lanl/friendlyNets), a genome-scale metabolic model of Bifidobacterium callitrichos. It holds 15 reactions and 24 genes.
The model file names no subsystems; reactions are grouped by the subsystem or pathway that their identifiers have in BiGG, VMH, KEGG or MetaCyc, so a group may be only a fragment of its pathway.

reaction | equation | compartment | EC | gene rule | PMID
rxn00509_c0: Succinate-semialdehyde:NADP+ oxidoreductase | 4-Oxobutanoate + H2O + NADP => Succinate + NADPH + 2 H+ | cytosol | 1.2.1.16, 1.2.1.79 | EMB92_RS07490 [WP_150394372.1] | -
rxn00262_c0: L-Aspartic acid:oxygen oxidoreductase (deaminating) | O2 + H2O + L-Aspartate => NH3 + H2O2 + Oxaloacetate | cytosol | 1.4.3.16, 1.4.3.2 | nadB [WP_150393383.1] | -
rxn00260_c0: L-Aspartate:2-oxoglutarate aminotransferase | 2-Oxoglutarate + L-Aspartate <=> L-Glutamate + Oxaloacetate | cytosol | 2.6.1.1 | EMB92_RS10435 [WP_140445723.1] or EMB92_RS03045 [WP_150393723.1] or EMB92_RS03300 [WP_150393742.1] or EMB92_RS02090 [WP_150393615.1] or EMB92_RS05315 [WP_150394031.1] or EMB92_RS09845 [WP_043167366.1] or EMB92_RS09845 [WP_043167366.1] | -
rxn00191_c0: L-Alanine:2-oxoglutarate aminotransferase | 2-Oxoglutarate + L-Alanine <=> Pyruvate + L-Glutamate | cytosol | 2.6.1.2 | EMB92_RS08145 [WP_150394456.1] or EMB92_RS02300 [WP_150393639.1] | -
rxn00272_c0: L-Alanine:glyoxylate aminotransferase | Glyoxalate + L-Alanine <=> Pyruvate + Glycine | cytosol | 2.6.1.44 | EMB92_RS05275 [WP_150394025.1] | -
rxn00555_c0: L-glutamine:D-fructose-6-phosphate isomerase (deaminating) | L-Glutamine + D-fructose-6-phosphate <=> L-Glutamate + D-Glucosamine phosphate | cytosol | 2.6.1.16 | glmS [WP_150393789.1] | -
rxn00187_c0: L-Glutamate:ammonia ligase (ADP-forming) | ATP + NH3 + L-Glutamate => ADP + Phosphate + L-Glutamine + H+ | cytosol | 6.3.1.2 | glnA [WP_043166424.1] or glnA [WP_150394462.1] | -
rxn00189_c0: L-Glutamine amidohydrolase | H2O + L-Glutamine => NH3 + L-Glutamate | cytosol | 3.5.1.2, 3.5.1.38, 6.3.5.4 | carB [WP_150393718.1] or carA [WP_223847532.1] or EMB92_RS01665 [WP_150393568.1] | -
rxn00184_c0: L-Glutamate:NADP+ oxidoreductase (deaminating) | H2O + NADP + L-Glutamate <=> NADPH + NH3 + 2-Oxoglutarate + H+ | cytosol | 1.4.1.3, 1.4.1.4 | gltB [WP_150393608.1] or gdhA [WP_140445332.1] or gltD [WP_150393607.1] | -
rxn00085_c0: L-Glutamate:NADP+ oxidoreductase (transaminating) | NADP + 2 L-Glutamate <=> NADPH + 2-Oxoglutarate + L-Glutamine + H+ | cytosol | 1.4.1.13 | gltD [WP_150393607.1] and gltB [WP_150393608.1] | -
rxn00348_c0: aspartate racemase | L-Aspartate <=> D-Aspartate | cytosol | 5.1.1.13 | EMB92_RS00025 [WP_150393360.1] | -
rxn00113_c0: Carbon-dioxide:ammonia ligase (ADP-forming,carbamate-phosphorylating) | H2O + 2 ATP + CO2 + NH3 => Carbamoylphosphate + 2 ADP + Phosphate + 3 H+ | cytosol | 6.3.4.16, 6.3.4.16- | pyrG [WP_107044014.1] | -
rxn01434_c0: L-Citrulline:L-aspartate ligase (AMP-forming) | Citrulline + ATP + L-Aspartate => PPi + AMP + 2 H+ + L-Argininosuccinate | cytosol | 6.3.4.5 | EMB92_RS08000 [WP_107043389.1] | -
rxn00802_c0: 2-(Nomega-L-arginino)succinate arginine-lyase (fumarate-forming) | L-Argininosuccinate <=> L-Arginine + Fumarate | cytosol | 4.3.2.1 | argH [WP_043165461.1] | -
rxn00347_c0: L-Aspartate ammonia-lyase | L-Aspartate <=> NH3 + Fumarate | cytosol | 3.5.1.38, 4.3.1.1 | EMB92_RS05465 [WP_150394053.1] | -